EMBL GEMs Neisseria sicca FDAARGOS 260: Transport, extracellular
Organism: Neisseria sicca FDAARGOS 260
34 reactions and 19 genes.
The model file names no subsystems; reactions are grouped by the subsystem or pathway that their identifiers have in BiGG, VMH, KEGG or MetaCyc, so a group may be only a fragment of its pathway.

- Acetaldehyde [extracellular space] ⇌ Acetaldehyde [cytosol]. Acetaldehyde reversible transport, spontaneous (no gene).
- 2-Oxoglutarate [extracellular space] + H+ [extracellular space] ⇌ 2-Oxoglutarate [cytosol] + H+ [cytosol]. 2 oxoglutarate reversible transport via symport, encoded by WP_080614444.1.
- L-Alanine [extracellular space] + H+ [extracellular space] ⇌ L-Alanine [cytosol] + H+ [cytosol]. L alanine reversible transport via proton symport, encoded by WP_039407460.1 or WP_049225358.1 or WP_049225592.1.
- L-Alanine [extracellular space] + Sodium [extracellular space] → L-Alanine [cytosol] + Sodium [cytosol]. Alanine-Sodium symporter, encoded by WP_039407460.1.
- L-Aspartate [extracellular space] + 3 H+ [extracellular space] → L-Aspartate [cytosol] + 3 H+ [cytosol]. L-asparate transport via proton symport (3 H), encoded by WP_080614523.1.
- Benzoate [extracellular space] ⇌ Benzoate [cytosol]. Benzoate transport (diffusion), spontaneous (no gene).
- Choline [extracellular space] + H+ [extracellular space] ⇌ Choline [cytosol] + H+ [cytosol]. Choline transport via proton symport, encoded by WP_080614192.1.
- CO2 [extracellular space] ⇌ CO2 [cytosol]. CO2 transporter via diffusion, spontaneous (no gene).
- H+ [extracellular space] + D-Lactate [extracellular space] ⇌ H+ [cytosol] + D-Lactate [cytosol]. D lactate transport via proton symport, encoded by WP_049226019.1.
- ATP [cytosol] + H2O [cytosol] + Deoxyribose [extracellular space] → ADP [cytosol] + H+ [cytosol] + Phosphate [cytosol] + Deoxyribose [cytosol]. Deoxyribose transport via ABC system, no gene assigned.
- Fumarate [extracellular space] + 3 H+ [extracellular space] → Fumarate [cytosol] + 3 H+ [cytosol]. Fumarate transport via proton symport (3 H), encoded by WP_080614523.1.
- D-Glucose [extracellular space] + H+ [extracellular space] → D-Glucose [cytosol] + H+ [cytosol]. D-glucose transport in via proton symport, encoded by WP_060975331.1.
- Glycolate [extracellular space] + H+ [extracellular space] ⇌ Glycolate [cytosol] + H+ [cytosol]. Glycolate transport via proton symport, reversible, encoded by WP_049226019.1 or WP_049227053.1.
- Glycine [extracellular space] + H+ [extracellular space] ⇌ Glycine [cytosol] + H+ [cytosol]. Glycine reversible transport via proton symport, encoded by WP_039407460.1.
- H2O [extracellular space] ⇌ H2O [cytosol]. H2O transport via diffusion, spontaneous (no gene).
- Hydrogen sulfide [extracellular space] ⇌ Hydrogen sulfide [cytosol]. H2St, spontaneous (no gene).
- H+ [extracellular space] + Indole [extracellular space] ⇌ H+ [cytosol] + Indole [cytosol]. Indole transport via proton symport, reversible, encoded by WP_080614415.1.
- H+ [extracellular space] + Potassium [extracellular space] → H+ [cytosol] + Potassium [cytosol]. Potassium reversible transport  via proton symport, encoded by WP_039862975.1.
- H+ [extracellular space] + L-Lactate [extracellular space] ⇌ H+ [cytosol] + L-Lactate [cytosol]. L lactate reversible transport via proton symport, encoded by WP_049226019.1 or WP_049227053.1.
- 3 H+ [extracellular space] + L-Malate [extracellular space] → 3 H+ [cytosol] + L-Malate [cytosol]. Malate transport via proton symport (3 H), encoded by WP_080614523.1.
- Sodium [cytosol] + H+ [extracellular space] → H+ [cytosol] + Sodium [extracellular space]. Sodium proton antiporter  HNA is 11, encoded by WP_049225969.1.
- 2 Sodium [cytosol] + 3 H+ [extracellular space] → 3 H+ [cytosol] + 2 Sodium [extracellular space]. Sodium proton antiporter (H:NA is 1.5), encoded by WP_045072835.1.
- Ammonium [extracellular space] ⇌ Ammonium [cytosol]. Ammonia reversible transport, spontaneous (no gene).
- NMN [extracellular space] → NMN [cytosol]. NMN permease, encoded by WP_080613714.1.
- Nitric oxide [extracellular space] ⇌ Nitric oxide [cytosol]. NO transport (diffusion), no gene assigned.
- O2 [extracellular space] ⇌ O2 [cytosol]. O2 transport  diffusion, spontaneous (no gene).
- H+ [extracellular space] + Phosphate [extracellular space] ⇌ H+ [cytosol] + Phosphate [cytosol]. Phosphate reversible transport via symport, encoded by WP_080613981.1.
- Sodium [extracellular space] + L-Proline [extracellular space] → Sodium [cytosol] + L-Proline [cytosol]. Na+/Proline-L symporter, encoded by WP_080613391.1.
- Sodium [extracellular space] + L-Serine [extracellular space] → Sodium [cytosol] + L-Serine [cytosol]. L-serine via sodium symport, encoded by WP_080613529.1.
- Spermidine [cytosol] + H+ [extracellular space] → H+ [cytosol] + Spermidine [extracellular space]. Spermidine transport out via proton antiport, encoded by WP_001089072.1.
- 3 H+ [extracellular space] + Succinate [extracellular space] → 3 H+ [cytosol] + Succinate [cytosol]. Succintate transport via proton symport (3 H), encoded by WP_080614523.1.
- H+ [extracellular space] + Succinate [extracellular space] ⇌ H+ [cytosol] + Succinate [cytosol]. Succinate transport via proton symport, encoded by WP_080614444.1.
- Sodium [extracellular space] + L-Threonine [extracellular space] → Sodium [cytosol] + L-Threonine [cytosol]. L-threonine  via sodium symport, encoded by WP_080613529.1.
- Uracil [extracellular space] ⇌ Uracil [cytosol]. Uracil transport via facilated diffusion, encoded by WP_070442513.1.

Genes: WP_080614444.1, WP_039407460.1, WP_049225358.1, WP_049225592.1, WP_080614523.1, WP_080614192.1, WP_049226019.1, WP_060975331.1, WP_049227053.1, WP_080614415.1, WP_039862975.1, WP_049225969.1, WP_045072835.1, WP_080613714.1, WP_080613981.1, WP_080613391.1, WP_080613529.1, WP_001089072.1, WP_070442513.1